One subsystem of AGORA2 Streptococcus pneumoniae GA04672, a genome-scale metabolic model of Streptococcus pneumoniae GA04672, version 2.01: 18 reactions and 2 genes.

1. Hydrolysis of L-alanyl-L-aspartate, EC 3.4.11.23
   L-alanyl-L-aspartate + H2O <-> L-alanine + L-aspartate  (cytosol)
   Genes: CN26_RS08295 or CN26_RS04400
   MetaNetX MNXR63966

2. Hydrolysis of L-alanyl-L-glutamine, EC 3.4.11.23
   L-alanyl-L-glutamine + H2O <-> L-alanine + L-glutamine  (cytosol)
   Genes: CN26_RS08295 or CN26_RS04400
   MetaNetX MNXR63967

3. Hydrolysis of L-alanyl-L-glutamate, EC 3.4.11.23
   L-alanyl-L-glutamate + H2O <-> L-alanine + L-glutamate  (cytosol)
   Genes: CN26_RS08295 or CN26_RS04400
   MetaNetX MNXR46338

4. Hydrolysis of L-alanylglycine, EC 3.4.11.23
   L-alanylglycine + H2O <-> L-alanine + Glycine  (cytosol)
   Genes: CN26_RS08295 or CN26_RS04400
   MetaNetX MNXR63968

5. Hydrolysis of L-alanyl-L-histidine, EC 3.4.11.23
   L-alanyl-L-histidine + H2O <-> L-alanine + L-histidine  (cytosol)
   Genes: CN26_RS08295 or CN26_RS04400
   MetaNetX MNXR63969

6. Hydrolysis of L-alanyl-L-leucine, EC 3.4.11.23
   L-alanyl-L-leucine + H2O <-> L-alanine + L-leucine  (cytosol)
   Genes: CN26_RS08295 or CN26_RS04400
   MetaNetX MNXR14387

7. Hydrolysis of L-alanyl-L-threonine, EC 3.4.11.23
   L-alanyl-L-threonine + H2O <-> L-alanine + L-threonine  (cytosol)
   Genes: CN26_RS08295 or CN26_RS04400
   MetaNetX MNXR80879

8. Hydrolysis of L-methionyl-L-alanine, EC 3.4.11.23
   H2O + L-methionyl-L-alanine <-> L-alanine + L-methionine  (cytosol)
   Genes: CN26_RS08295 or CN26_RS04400
   MetaNetX MNXR80876

9. Hydrolysis of Glycyl-L-methionine, EC 3.4.11.23
   Glycyl-L-methionine + H2O <-> Glycine + L-methionine  (cytosol)
   Genes: CN26_RS08295 or CN26_RS04400
   MetaNetX MNXR63965

10. Hydrolysis of Glycyl-L-asparagine, EC 3.4.11.23
   Glycyl-L-asparagine + H2O <-> L-asparagine + Glycine  (cytosol)
   Genes: CN26_RS08295 or CN26_RS04400
   MetaNetX MNXR63971

11. Hydrolysis of Glycyl-L-aspartate, EC 3.4.11.23
   Glycyl-L-aspartate + H2O <-> L-aspartate + Glycine  (cytosol)
   Genes: CN26_RS08295 or CN26_RS04400
   MetaNetX MNXR63975

12. Hydrolysis of Glycyl-L-glutamine, EC 3.4.11.23
   Glycyl-L-glutamine + H2O <-> L-glutamine + Glycine  (cytosol)
   Genes: CN26_RS08295 or CN26_RS04400
   MetaNetX MNXR63972

13. Hydrolysis of Glycyl-L-glutamate, EC 3.4.11.23
   Glycyl-L-glutamate + H2O <-> L-glutamate + Glycine  (cytosol)
   Genes: CN26_RS08295 or CN26_RS04400
   MetaNetX MNXR63973

14. Hydrolysis of Glycylleucine, EC 3.4.11.2
   Glycylleucine + H2O <-> Glycine + L-leucine  (cytosol)
   Genes: CN26_RS08295 or CN26_RS04400
   MetaNetX MNXR100349

15. Hydrolysis of Glycylphenylalanine, EC 3.4.11.2
   Glycylphenylalanine + H2O <-> Glycine + L-phenylalanine  (cytosol)
   Genes: CN26_RS08295 or CN26_RS04400
   MetaNetX MNXR100357

16. Hydrolysis of Prolylglycine, EC 3.4.13.18
   Glycylproline + H2O <-> Glycine + L-proline  (cytosol)
   Genes: CN26_RS08295 or CN26_RS04400
   MetaNetX MNXR100360

17. Hydrolysis of Glycyl-L-tyrosine, EC 3.4.11.23
   Glycyl-L-tyrosine + H2O <-> Glycine + L-tyrosine  (cytosol)
   Genes: CN26_RS08295 or CN26_RS04400
   MetaNetX MNXR29607

18. Gly-Cys aminopeptidase
   Gly-Cys + H2O -> L-cysteine + Glycine  (cytosol)
   Genes: CN26_RS08295 or CN26_RS04400
   MetaNetX MNXR29604

Subsystem: Peptide metabolism